Anaplerotic Reactions in an organism or community that the file does not name
Subsystem of GintestinalisAssemblageEP15 (maureencarey/paradigm), a genome-scale metabolic model of an organism or community that the file does not name. It holds 4 reactions and 4 genes.
The model file names no subsystems; reactions are grouped by the subsystem or pathway that their identifiers have in BiGG, VMH, KEGG or MetaCyc, so a group may be only a fragment of its pathway.

1. Malic enzyme (NAD), EC 1.1.1.38, 1.1.1.39
   L-Malate + NAD+ → CO2 + NADH + Pyruvate  (cytoplasm)
   Genes: GLP15_3168-t26_1-p1
   Rhea 12653, 12655; KEGG R00214; MetaNetX MNXR101446

2. Phosphoenolpyruvate carboxykinase, EC 4.1.1.49
   ATP + Oxaloacetate → ADP + CO2 + Phosphoenolpyruvate  (cytoplasm)
   Genes: GLP15_1281-t26_1-p1
   Rhea 18618, 18620; KEGG R00341; MetaNetX MNXR103099

3. Inorganic triphosphatase, EC 3.6.1.25
   H2O + Inorganic triphosphate → H+ + Phosphate + Diphosphate  (cytoplasm)
   Genes: GLP15_610-t26_1-p1
   Rhea 14158, 14159; KEGG R00138; MetaNetX MNXR103069

4. Inorganic diphosphatase, EC 3.6.1.1
   H2O + Diphosphate → H+ + 2 Phosphate  (cytoplasm)
   Genes: GLP15_3312-t26_1-p1 or GLP15_610-t26_1-p1
   Rhea 24576, 24579; KEGG R00004; MetaNetX MNXR100808